Arginine and proline metabolism in an organism or community that the file does not name
Subsystem of JX_bin_33_pep (JianfengLiu1/Biohydrogen_GEMs_iMeta), a genome-scale metabolic model of an organism or community that the file does not name. It holds 14 reactions and 11 genes.
The model file names no subsystems; reactions are grouped by the subsystem or pathway that their identifiers have in BiGG, VMH, KEGG or MetaCyc, so a group may be only a fragment of its pathway.

- N2-Acetyl-L-ornithine + 2-Oxoglutarate <=> N-Acetyl-L-glutamate 5-semialdehyde + L-Glutamate in the cytosol. Acetylornithine transaminase (EC 2.6.1.11), encoded by JX_bin_33_GM001080.
- N-Acetyl-L-glutamate 5-semialdehyde + NADP+ + Phosphate <=> N-Acetyl-L-glutamyl 5-phosphate + H+ + NADPH in the cytosol. N-acetyl-g-glutamyl-phosphate reductase (EC 1.2.1.38), no gene assigned.
- N-Acetyl-L-glutamate 5-semialdehyde + H2O => Acetate + L-Glutamate 5-semialdehyde in the cytosol. N-acetylornithine deacetylase, no gene assigned.
- L-Glutamate 5-semialdehyde => 1-Pyrroline-5-carboxylate + H2O + H+ in the cytosol. L-glutamate 5-semialdehyde dehydratase (spontaneous), spontaneous (no gene).
- 1-Pyrroline-5-carboxylate + 2 H+ + NADPH => NADP+ + L-Proline in the cytosol. Pyrroline-5-carboxylate reductase (EC 1.5.1.2), encoded by JX_bin_33_GM001009.
- Ornithine <=> Ammonium + L-Proline in the cytosol. Ornithine cyclodeaminase (EC 4.3.1.12), encoded by JX_bin_33_GM001537.
- FAD + L-Proline => 1-Pyrroline-5-carboxylate + FADH2 + H+ in the cytosol. Proline dehydrogenase (EC 1.5.-.-, 1.5.99.8), no gene assigned.
- Acetyl-CoA + L-Glutamate => N-Acetyl-L-glutamate + CoA + H+ in the cytosol. N-acetylglutamate synthase (EC 2.3.1.1), encoded by JX_bin_33_GM000449.
- N-Acetyl-L-glutamate + ATP => N-Acetyl-L-glutamyl 5-phosphate + ADP in the cytosol. Acetylglutamate kinase (EC 2.7.2.8), encoded by JX_bin_33_GM000450.
- Agmatine + H2O => Putrescine + Urea in the cytosol. Agmatinase (EC 3.5.3.11), encoded by JX_bin_33_GM001268.
- 2 ATP + L-Glutamine + H2O + Bicarbonate => 2 ADP + Carbamoyl phosphate + L-Glutamate + 2 H+ + Phosphate in the cytosol. Carbamoyl-phosphate synthase (glutamine-hydrolysing) (EC 6.3.5.5), encoded by JX_bin_33_GM001550 and JX_bin_33_GM001551.
- Carbamoyl phosphate + Ornithine <=> L-Citrulline + H+ + Phosphate in the cytosol. Ornithine carbamoyltransferase (EC 2.1.3.3), encoded by JX_bin_33_GM001542.
- L-Aspartate + ATP + L-Citrulline => AMP + N(omega)-(L-Arginino)succinate + H+ + Diphosphate in the cytosol. Argininosuccinate synthase (EC 6.3.4.5), encoded by JX_bin_33_GM001546.
- N(omega)-(L-Arginino)succinate <=> L-Arginine + Fumarate in the cytosol. Argininosuccinate lyase (EC 4.3.2.1), encoded by JX_bin_33_GM000233.

Genes: JX_bin_33_GM000450, JX_bin_33_GM000449, JX_bin_33_GM001080, JX_bin_33_GM001268, JX_bin_33_GM000233, JX_bin_33_GM001546, JX_bin_33_GM001550, JX_bin_33_GM001551, JX_bin_33_GM001542, JX_bin_33_GM001537, JX_bin_33_GM001009